D-Alanine metabolism in Corynebacterium jeikeium (strain K411)
Subsystem of Path2Models BMID000000141918, a genome-scale metabolic model of Corynebacterium jeikeium (strain K411). It holds 2 reactions and 7 genes.
The model assigns no subsystems; reactions are grouped by the KEGG pathway of their KEGG reaction, so a group may be only a fragment of its pathway. Arrows are two-way because the pipeline did not curate directions.

1. D-alanine:D-alanine ligase (ADP-forming) (MNXR614_i), EC 6.3.2.4
   H(+) + D-alanyl-D-alanine + ADP + phosphate ⇌ 2 D-alanine zwitterion + ATP  (intracellular)
   Genes: jk0921 or jk0922 or jk1217 or MetaCyc_GJ8V_955_MONOMER or MetaCyc_GJ8V_956_MONOMER or MetaCyc_GJ8V_1259_MONOMER

2. alanine racemase (MNXR626_i), EC 5.1.1.1
   D-alanine zwitterion ⇌ L-alanine zwitterion  (intracellular)
   Genes: jk1734

Genes: jk0921, jk0922, jk1217, MetaCyc_GJ8V_955_MONOMER, MetaCyc_GJ8V_956_MONOMER, MetaCyc_GJ8V_1259_MONOMER, jk1734